One subsystem of . (ModelSEED/MicrobiomeNotebooks), a genome-scale metabolic model of an organism or community that the file does not name: 4 reactions and 3 genes.
The model file names no subsystems; reactions are grouped by the subsystem or pathway that their identifiers have in BiGG, VMH, KEGG or MetaCyc, so a group may be only a fragment of its pathway.

1. ATP:alpha-D-glucose-1-phosphate adenylyltransferase, EC 2.7.7.27
   ATP + Glucose-1-phosphate -> PPi + ADPglucose  (cytosol)
   Genes: LGPOLK_03715 and LGPOLK_03710

2. Amylomaltase (maltotriose), EC 2.4.1.25, 2.4.1.8, 3.2.1.20
   Maltose + Amylotriose <-> D-Glucose + Maltotetraose  (cytosol)
   Genes: LGPOLK_03735

3. Amylomaltase (maltotetraose), EC 2.4.1.25, 2.4.1.8, 3.2.1.20
   Maltose + Maltotetraose <-> D-Glucose + Maltopentaose  (cytosol)
   Genes: LGPOLK_03735

4. Amylomaltase (maltopentaose), EC 2.4.1.25, 2.4.1.8, 3.2.1.20
   Maltose + Maltopentaose <-> D-Glucose + Maltohexaose  (cytosol)
   Genes: LGPOLK_03735

Genes: LGPOLK_03735, LGPOLK_03715, LGPOLK_03710

Subsystem: Starch and sucrose metabolism